Carbapenem biosynthesis - Salmonella enterica subsp. enterica serovar Typhi P-stx-12
KEGG pathway sex00332
Organism: Salmonella enterica subsp. enterica serovar Typhi P-stx-12 (Prokaryotes > Bacteria > Enterobacteria > Salmonella)
Genes are placed on KEGG's reference pathway by orthology. The organism may not use every step.
Only part of this genome's gene assignments is listed here.
Class: Metabolism > Biosynthesis of other secondary metabolites

Carbapenems are broad-spectrum beta-lactam antibiotics, which are often considered as the antibiotics of last resort. A naturally occurring carbapenem, thienamycin, was first discovered in Streptomyces cattleya. This diagram shows how a simple carbapenem, carbapenem-3-carboxylate, is synthesized from malonyl-CoA and pyrroline-5-carboxylate. For structurally complex carbapenems, such as thienamycin, olivanic acid, epi-thienamycin and carbapenems of the OA-6129 group, uncertainty remains about the mechanism and timing for the inversion of the C-5 carbapenam bridgehead, the desaturation of the C-2/C-3 bond and the attachment of the C-2 and C-6 side chains.

## Reactions
  L-Glutamate => L-Glutamyl 5-phosphate. ATP + L-Glutamate <=> ADP + L-Glutamyl 5-phosphate (R00239, EC 2.7.2.11). Catalysed by glutamate 5-kinase: STBHUCCB_26790.
  L-Glutamyl 5-phosphate => L-Glutamate 5-semialdehyde. L-Glutamate 5-semialdehyde + Orthophosphate + NADP+ <=> L-Glutamyl 5-phosphate + NADPH + H+ (R03313, EC 1.2.1.41). Catalysed by glutamate-5-semialdehyde dehydrogenase: STBHUCCB_26780.
